Cell wall biosynthesis in Staphylococcus aureus NN54
Subsystem of AGORA2 Staphylococcus aureus NN54, a genome-scale metabolic model of Staphylococcus aureus NN54, version 2.01. It holds 74 reactions and 35 genes.

1. CDP-glycerol polyglycerophosphate glycerophosphotransferase (CDPGLYCGPT)
   N-Acetyl-beta-D-mannosaminyl-1,4-N-acetyl-D- glucosaminyldiphosphoundecaprenol + 45 CDPglycerol ⇌ 45 CMP + 45 H+ + Prenol-45n teichoic acid  (cytosol)
   Genes: NN54_RS08120 and unknown gene
   MetaNetX MNXR28650

2. D-alanine-polyphosphoribitol ligase (ALAPGPL)
   45 D-alanine + 45 ATP + Prenol-45n teichoic acid → 45 AMP + 45 H2O + 45 Diphosphate + Prenol-45n teichoic acid-alanine substituted  (cytosol)
   Genes: NN54_RS13760 and NN54_RS13765 and NN54_RS13770 and NN54_RS13775
   MetaNetX MNXR28649

3. Teichoic acid D-alanine substituted export (TECAAE)
   Peptidoglycan polymer (n-1 subunits) + Prenol-45n teichoic acid-alanine substituted ⇌ glycerol teichoic acid (n=45), linked, D-ala substituted + Undecaprenyl phosphate  (cytosol)
   Genes: (NN54_RS08125 or NN54_RS05330) and (NN54_RS08130 or NN54_RS05335)
   MetaNetX MNXR28654

4. UDP-N-acetylglucosamine:undecaprenylphosphate N-acetylglucosamine -1-phosphate transferase (ACGAMT), EC 2.7.8.33
   UDP-N-acetyl-alpha-D-glucosamine(2-) + Undecaprenyl phosphate → UMP + Undecaprenyl diphospho N-acetyl-glucosamine  (cytosol)
   Genes: NN54_RS07540
   MetaNetX MNXR81467

5. Minor teichoic acid synthesis (n=30) (TECA4S)
   H2O + 30 UDP-N-acetyl-D-galactosamine(2-) + 30 UDPglucose ⇌ minor teichoic acid (acetylgalactosamine glucose phosphate, n=30) + 30 UDP + 30 UMP  (cytosol)
   MetaNetX MNXR84311

6. teichuronic acid n=45 unlinked GalNAc-GlcA repeated (TEICH45)
   45 UDP-N-acetyl-D-galactosamine(2-) + 45 UDP-D-glucuronate ⇌ 45 H+ + teichuronic acid (GlcA + GalNac, 45 repeating unit) + 45 UDP + 45 UMP  (cytosol)
   Genes: unknown genes and NN54_RS01355 and unknown genes
   MetaNetX MNXR67395

7. phospho-N-acetylmuramoyl-pentapeptide-transferase (gamma-glutamate) (PAPPT2), EC 2.7.8.13
   UDP-N-acetylmuramoyl-L-alanyl-gamma-D-glutamyl-L-lysyl-D-alanyl-D-alanine + Undecaprenyl phosphate → Undecaprenyl-diphospho-N-acetylmuramoyl-L-alanyl-gamma-D-glutamyl-L-lysyl-D-alanyl-D-alanine + UMP  (cytosol)
   Genes: NN54_RS02905
   MetaNetX MNXR55822

8. UDP-N-acetylglucosamine-N-acetylmuramyl-(pentapeptide)pyrophosphoryl-undecaprenol N-acetylglucosamine transferase (UAGPT2), EC 2.4.1.227
   Undecaprenyl-diphospho-N-acetylmuramoyl-L-alanyl-gamma-D-glutamyl-L-lysyl-D-alanyl-D-alanine + UDP-N-acetyl-alpha-D-glucosamine(2-) → H+ + Undecaprenyl-diphospho-N-acetylmuramoyl-(N-acetylglucosamine)-L-alanyl-gamma-D-glutamyl-L-lysyl-D-alanyl-D-alanine + UDP  (cytosol)
   Genes: NN54_RS03160
   MetaNetX MNXR55984

9. glutamine synthetase (uaaGgla) (GLNSP2), EC 6.3.1.2
   ATP + Ammonium + Undecaprenyl-diphospho-N-acetylmuramoyl-(N-acetylglucosamine)-L-alanyl-gamma-D-glutamyl-L-lysyl-D-alanyl-D-alanine → ADP + H+ + phosphate + Undecaprenyl-diphospho-N-acetylmuramoyl-(N-acetylglucosamine)-L-alanyl-D-isoglutaminyl-L-lysyl-D-alanyl-D-alanine  (cytosol)
   Genes: NN54_RS02255
   MetaNetX MNXR83020

10. phospho-N-acetylmuramoyl-pentapeptide-transferase (meso-2,6-diaminopimelate) (PAPPT3), EC 2.7.8.13
   Undecaprenyl phosphate + UDP-N-acetylmuramoyl-L-alanyl-D-glutamyl-meso-2,6-diaminopimeloyl-D-alanyl-D-alanine → Undecaprenyl-diphospho-N-acetylmuramoyl-L-alanyl-D-glutamyl-meso-2,6-diaminopimeloyl-D-alanyl-D-alanine + UMP  (cytosol)
   Genes: NN54_RS02905
   MetaNetX MNXR4101

11. UDP-N-acetylglucosamine-N-acetylmuramyl-(pentapeptide)pyrophosphoryl-undecaprenol N-acetylglucosamine transferase (UAGPT3), EC 2.4.1.227
   UDP-N-acetyl-alpha-D-glucosamine(2-) + Undecaprenyl-diphospho-N-acetylmuramoyl-L-alanyl-D-glutamyl-meso-2,6-diaminopimeloyl-D-alanyl-D-alanine → H+ + Undecaprenyl-diphospho-N-acetylmuramoyl-(N-acetylglucosamine)-L-ala-D-glu-meso-2,6-diaminopimeloyl-D-ala-D-ala + UDP  (cytosol)
   Genes: NN54_RS03160
   MetaNetX MNXR55985

12. glutamine synthetase (uaagmda) (GLNSP3), EC 6.3.1.2
   ATP + Ammonium + Undecaprenyl-diphospho-N-acetylmuramoyl-(N-acetylglucosamine)-L-ala-D-glu-meso-2,6-diaminopimeloyl-D-ala-D-ala → ADP + H+ + phosphate + Undecaprenyl-diphospho-N-acetylmuramoyl-(N-acetylglucosamine)-L-alanyl-D-glutaminyl-meso-2,6-diaminopimeloyl-D-alanyl-D-alanine  (cytosol)
   Genes: NN54_RS02255
   MetaNetX MNXR83021

13. Peptidoglycan subunit synthesis (PEPGLY)
   Peptidoglycan polymer (n-1 subunits) + H+ + Undecaprenyl-diphospho-N-acetylmuramoyl-(N-acetylglucosamine)-L-ala-D-glu-meso-2,6-diaminopimeloyl-D-ala-D-ala → Peptidoglycan polymer (n subunits) + CO2 + Undecaprenyl diphosphate  (cytosol)
   Genes: NN54_RS10770 or NN54_RS03335
   MetaNetX MNXR67415

14. undecaprenyl-diphosphatase (UDCPDP), EC 3.6.1.27
   H2O + Undecaprenyl diphosphate → H+ + phosphate + Undecaprenyl phosphate  (cytosol)
   Genes: NN54_RS07890
   MetaNetX MNXR55989

15. Teichoic acid glucose substituted export (TECAGE)
   Peptidoglycan polymer (n-1 subunits) + Prenol-45n teichoic acid-glucose substituted ⇌ glycerol teichoic acid (n=45), linked, glucose substituted + Undecaprenyl phosphate  (cytosol)
   Genes: (NN54_RS05335 or NN54_RS08130) and (NN54_RS08125 or NN54_RS05330)
   MetaNetX MNXR28653

16. Teichoic acid unsubstituted export (TECAUE)
   Peptidoglycan polymer (n-1 subunits) + Prenol-45n teichoic acid ⇌ glycerol teichoic acid (n=45), linked, unsubstituted + Undecaprenyl phosphate  (cytosol)
   Genes: (NN54_RS05330 or NN54_RS08125) and (NN54_RS08130 or NN54_RS05335)
   MetaNetX MNXR28652

17. Polyglycerol-phosphate alpha-glucosyltransferase (PGPGT)
   Prenol-45n teichoic acid + 45 UDPglucose ⇌ 45 H+ + Prenol-45n teichoic acid-glucose substituted + 45 UDP  (cytosol)
   Genes: NN54_RS10480 or NN54_RS15170 or NN54_RS10475 or NN54_RS14165 or NN54_RS14170
   MetaNetX MNXR80491

18. glucosamine-1-phosphate N-acetyltransferase (G1PACT), EC 2.3.1.157
   Acetyl-CoA + D-Glucosamine 1-phosphate → N-Acetyl-D-glucosamine 1-phosphate + CoA + H+  (cytosol)
   Genes: 1161392.3.2566_5_4.peg
   MetaNetX MNXR2417

19. glutamine synthetase (uaaAgld) (GLNSP1), EC 6.3.1.2
   ATP + Ammonium + Undecaprenyl-diphospho-N-acetylmuramoyl-(N-acetylglucosamine)-L-alanyl-D-glutamyl-L-lysyl-D-alanyl-D-alanine → ADP + H+ + phosphate + Undecaprenyl-diphospho-N-acetylmuramoyl-(N-acetylglucosamine)-L-alanyl-D-glutaminyl-L-lysyl-D-alanyl-D-alanine  (cytosol)
   Genes: NN54_RS02255
   MetaNetX MNXR83019

20. Hexadecanoyl(palmitoyl)-glycerol-3-phosphate O-acyltransferase (HDG3PACT)
   Glycerol 3-phosphate + fa6coa,Iso-C16:0 CoA Isohexadecanoyl-CoA ⇌ 1-hexadecanoyl-sn-glycerol 3-phosphate + CoA  (cytosol)
   Genes: NN54_RS01985 and NN54_RS02670
   MetaNetX MNXR80496

21. isoheptadecanoyl-UDP-glucosyltransferase (monoglucosyl) (IHDUDPMG)
   1,2-Diisoheptadecanoyl-sn-glycerol + UDPglucose ⇌ H+ + Monoglucosyl-1,2 diisoheptadecanoylglycerol + UDP  (cytosol)
   Genes: NN54_RS05045
   MetaNetX MNXR80528

22. isoheptadecanoyl-UDP-glucosyltransferase (diglucosyl) (IHDUDPG)
   Monoglucosyl-1,2 diisoheptadecanoylglycerol + UDPglucose ⇌ Diglucosyl-1,2 diisoheptadecanoylglycerol + H+ + UDP  (cytosol)
   Genes: NN54_RS05045
   MetaNetX MNXR80519

23. isoheptadecanoyl-lipoteichoic acid synthesis (n=24), linked, unsubstituted (TECA1SI17), EC 2.7.8.12
   24 CDPglycerol + Diglucosyl-1,2 diisoheptadecanoylglycerol ⇌ 24 CMP + 24 H+ + Isoheptadecanoyllipoteichoic acid (n=24), linked, unsubstituted  (cytosol)
   MetaNetX MNXR28749

24. Isoheptadecanoyl-lipoteichoic acid synthesis n=24 linked glucose substituted (TECA2SI17)
   Isoheptadecanoyllipoteichoic acid (n=24), linked, unsubstituted + 24 UDPglucose ⇌ 24 H+ + Isoheptadecanoyllipoteichoic acid (n=24), linked, glucose substituted + 24 UDP  (cytosol)
   Genes: NN54_RS14165 or NN54_RS14170 or NN54_RS10475 or NN54_RS15170 or NN54_RS10480
   MetaNetX MNXR80537

25. Isoheptadecanoyl-lipoteichoic acid synthesis n=24 unlinked D-alanine substituted (TECA3SI17)
   24 D-alanine + 24 ATP + Isoheptadecanoyllipoteichoic acid (n=24), linked, unsubstituted → 24 AMP + 24 H2O + Isoheptadecanoyllipoteichoic acid (n=24), linked, D-alanine substituted + 24 Diphosphate  (cytosol)
   Genes: NN54_RS13760
   MetaNetX MNXR28776

26. isoheptadecanoyl-lipoteichoic acid synthesis (n=24), linked, N-acetylglucosamine substituted (TECA5SI17), EC 2.7.8.-
   Isoheptadecanoyllipoteichoic acid (n=24), linked, unsubstituted + 24 UDP-N-acetyl-alpha-D-glucosamine(2-) ⇌ 24 H+ + Isoheptadecanoyllipoteichoic acid (n=24), linked, N-acetyl-D-glucosamine + 24 UDP  (cytosol)
   Genes: NN54_RS07540
   MetaNetX MNXR67457

27. isopentadecanoyl-UDP-glucosyltransferase (monoglucosyl) (IPDUDPMG)
   1,2-Diisopentadecanoyl-sn-glycerol + UDPglucose ⇌ H+ + Monoglucosyl-1,2 diisopentadecanoylglycerol + UDP  (cytosol)
   Genes: NN54_RS05045
   MetaNetX MNXR80531

28. isopentadecanoyl-UDP-glucosyltransferase (diglucosyl) (IPDUDPG)
   Monoglucosyl-1,2 diisopentadecanoylglycerol + UDPglucose ⇌ Diglucosyl-1,2 diisopentadecanoylglycerol + H+ + UDP  (cytosol)
   Genes: NN54_RS05045
   MetaNetX MNXR80522

29. isotetradecanoyl-UDP-glucosyltransferase (monoglucosyl) (ITDUDPMG)
   1,2-Diisotetradecanoyl-sn-glycerol + UDPglucose ⇌ H+ + Monoglucosyl-1,2 diisotetradecanoylglycerol + UDP  (cytosol)
   Genes: NN54_RS05045
   MetaNetX MNXR80530

30. isotetradecanoyl-UDP-glucosyltransferase (diglucosyl) (ITDUDPG)
   Monoglucosyl-1,2 diisotetradecanoylglycerol + UDPglucose ⇌ Diglucosyl-1,2 diisotetradecanoylglycerol + H+ + UDP  (cytosol)
   Genes: NN54_RS05045
   MetaNetX MNXR80521

31. isohexadecanoyl-UDP-glucosyltransferase (monoglucosyl) (IXDUDPMG)
   1,2-Diisohexadecanoyl-sn-glycerol + UDPglucose ⇌ H+ + Monoglucosyl-1,2 diisohexadecanoylglycerol + UDP  (cytosol)
   Genes: NN54_RS05045
   MetaNetX MNXR80533

32. isohexadecanoyl-UDP-glucosyltransferase (diglucosyl) (IXDUDPG)
   Monoglucosyl-1,2 diisohexadecanoylglycerol + UDPglucose ⇌ Diglucosyl-1,2 diisohexadecanoylglycerol + H+ + UDP  (cytosol)
   Genes: NN54_RS05045
   MetaNetX MNXR80524

33. Myristoyl-UDP-glucosyltransferase monoglucosyl (MUDPMGT)
   1,2-Diacyl-sn-glycerol (ditetradecanoyl, n-C14:0) + UDPglucose ⇌ H+ + Monoglucosyl-1,2 dimyristoylglycerol + UDP  (cytosol)
   Genes: NN54_RS05045
   MetaNetX MNXR80526

34. Myristoyl-UDP-glucosyltransferase diglucosyl (MUDPDGT)
   Monoglucosyl-1,2 dimyristoylglycerol + UDPglucose ⇌ Diglucosyl-1,2 dimyristoylglycerol + H+ + UDP  (cytosol)
   Genes: NN54_RS05045
   MetaNetX MNXR80517

35. phosphoglucosamine mutase (PGAMT), EC 5.4.2.10
   D-Glucosamine 1-phosphate ⇌ D-Glucosamine 6-phosphate  (cytosol)
   Genes: 1161392.3.1875_3.peg or 1161392.3.2150_3.peg
   MetaNetX MNXR4183

36. Palmitoyl-UDP-glucosyltransferase monoglucosyl (PUDPMGT)
   1,2-Diacyl-sn-glycerol (dihexadecanoyl, n-C16:0) + UDPglucose ⇌ H+ + Monoglucosyl-1,2 dipalmitoylglycerol + UDP  (cytosol)
   Genes: NN54_RS05045
   MetaNetX MNXR80525

37. Palmitoyl-UDP-glucosyltransferase diglucosyl (PUDPDGT)
   Monoglucosyl-1,2 dipalmitoylglycerol + UDPglucose ⇌ Diglucosyl-1,2 dipalmitoylglycerol + H+ + UDP  (cytosol)
   Genes: NN54_RS05045
   MetaNetX MNXR80516

38. Stearoyl-glycerol-3-phosphate O-acyltransferase (SGAT)
   Glycerol 3-phosphate + Stearoyl-CoA (n-C18:0CoA) → 1-octadecanoyl-sn-glycerol 3-phosphate + CoA  (cytosol)
   Genes: NN54_RS01985 and NN54_RS02670
   MetaNetX MNXR92341

39. Stearoyl-UDP-glucosyltransferase monoglucosyl (SUDPMGT)
   1,2-Diacyl-sn-glycerol (dioctadecanoyl, n-C18:0) + UDPglucose → H+ + Monoglucosyl-1,2 distearoylglycerol + UDP  (cytosol)
   Genes: NN54_RS05045
   MetaNetX MNXR94335

40. Stearoyl-UDP-glucosyltransferase diglucosyl (SUDPDGT)
   Monoglucosyl-1,2 distearoylglycerol + UDPglucose → Diglucosyl-1,2 distearoylglycerol + H+ + UDP  (cytosol)
   Genes: NN54_RS05045
   MetaNetX MNXR80518

41. stearoyl-lipoteichoic acid synthesis (n=24), linked, unsubstituted (TECA1S180), EC 2.7.8.12
   24 CDPglycerol + Diglucosyl-1,2 distearoylglycerol ⇌ 24 CMP + 24 H+ + Stearoyllipoteichoic acid (n=24), linked, unsubstituted  (cytosol)
   MetaNetX MNXR28748

42. Stearoyl-lipoteichoic acsd synthesis n=24 linked glucose substituted (TECA2S180)
   Stearoyllipoteichoic acid (n=24), linked, unsubstituted + 24 UDPglucose ⇌ 24 H+ + Stearoyllipoteichoic acid (n=24), linked, glucose substituted + 24 UDP  (cytosol)
   Genes: NN54_RS10480 or NN54_RS15170 or NN54_RS10475 or NN54_RS14165 or NN54_RS14170
   MetaNetX MNXR80536

43. Stearoyl-lipoteichoic acid synthesis n=24 unlinked D-alanine substituted (TECA3S180)
   24 D-alanine + 24 ATP + Stearoyllipoteichoic acid (n=24), linked, unsubstituted → 24 AMP + 24 H2O + 24 Diphosphate + Stearoyllipoteichoic acid (n=24), linked, D-alanine substituted  (cytosol)
   Genes: NN54_RS13760
   MetaNetX MNXR28775

44. stearoyl-lipoteichoic acid synthesis (n=24), linked, N-acetylglucosamine substituted (TECA5S180), EC 2.7.8.-
   Stearoyllipoteichoic acid (n=24), linked, unsubstituted + 24 UDP-N-acetyl-alpha-D-glucosamine(2-) ⇌ 24 H+ + Stearoyllipoteichoic acid (n=24), linked, N-acetyl-D-glucosamine + 24 UDP  (cytosol)
   Genes: NN54_RS07540
   MetaNetX MNXR67456

45. Tetradecanoyl-CoA(myristoyl)-glycerol-3-phosphate O-acyltransferase (TDG3PACT)
   Glycerol 3-phosphate + Tetradecanoyl-CoA (n-C14:0CoA) ⇌ 1-tetradecanoyl-sn-glycerol 3-phosphate + CoA  (cytosol)
   Genes: NN54_RS02670 and NN54_RS01985
   MetaNetX MNXR28660

46. anteisoheptadecanoyl-lipoteichoic acid synthesis (n=24), linked, unsubstituted (TECA1SAI17), EC 2.7.8.12
   24 CDPglycerol + Diglucosyl-1,2 dianteisoheptadecanoylglycerol ⇌ Anteisoheptadecanoyllipoteichoic acid (n=24), linked, unsubstituted + 24 CMP + 24 H+  (cytosol)
   MetaNetX MNXR28750

47. Anteisoheptadecanoyl-lipoteichoic acid synthesis n=24 linked glucose substituted (TECA2SAI17)
   Anteisoheptadecanoyllipoteichoic acid (n=24), linked, unsubstituted + 24 UDPglucose ⇌ Anteisoheptadecanoyllipoteichoic acid (n=24), linked, glucose substituted + 24 H+ + 24 UDP  (cytosol)
   Genes: NN54_RS10480 or NN54_RS15170 or NN54_RS10475 or NN54_RS14165 or NN54_RS14170
   MetaNetX MNXR80538

48. Anteisoheptadecanoyl-lipoteichoic acid synthesis n=24 unlinked D-alanine substituted (TECA3SAI17)
   Anteisoheptadecanoyllipoteichoic acid (n=24), linked, unsubstituted + 24 D-alanine + 24 ATP → Anteisoheptadecanoyllipoteichoic acid (n=24), linked, D-alanine substituted + 24 AMP + 24 H2O + 24 Diphosphate  (cytosol)
   Genes: NN54_RS13760
   MetaNetX MNXR28777

49. anteisoheptadecanoyl-lipoteichoic acid synthesis (n=24), linked, N-acetylglucosamine substituted (TECA5SAI17), EC 2.7.8.-
   Anteisoheptadecanoyllipoteichoic acid (n=24), linked, unsubstituted + 24 UDP-N-acetyl-alpha-D-glucosamine(2-) ⇌ Anteisoheptadecanoyllipoteichoic acid (n=24), linked, N-acetyl-D-glucosamine + 24 H+ + 24 UDP  (cytosol)
   Genes: NN54_RS07540
   MetaNetX MNXR67458

50. Myristoyl-lipoteichoic acid synthesis n=24 linked glucose substituted (TECA2S140)
   Myristoyllipoteichoic acid (n=24), linked, unsubstituted + 24 UDPglucose ⇌ 24 H+ + Myristoyllipoteichoic acid (n=24), linked, glucose substituted + 24 UDP  (cytosol)
   Genes: NN54_RS10480 or NN54_RS15170 or NN54_RS10475 or NN54_RS14165 or NN54_RS14170
   MetaNetX MNXR80535

51. Palmitoyl-lipoteichoic acid synthesis n=24 linked glucose substituted (TECA2S160)
   Palmitoyllipoteichoic acid (n=24), linked, unsubstituted + 24 UDPglucose ⇌ 24 H+ + Palmitoyllipoteichoic acid (n=24), linked, glucose substituted + 24 UDP  (cytosol)
   Genes: NN54_RS14165 or NN54_RS14170 or NN54_RS10475 or NN54_RS15170 or NN54_RS10480
   MetaNetX MNXR80534

52. Anteisopentadecanoyl-lipoteichoic acid synthesis n=24 linked glucose substituted (TECA2SAI15)
   Anteisopentadecanoyllipoteichoic acid (n=24), linked, unsubstituted + 24 UDPglucose ⇌ Anteisopentadecanoyllipoteichoic acid (n=24), linked, glucose substituted + 24 H+ + 24 UDP  (cytosol)
   Genes: NN54_RS10475 or NN54_RS14170 or NN54_RS14165 or NN54_RS10480 or NN54_RS15170
   MetaNetX MNXR80541

53. Isotetradecanoyl-lipoteichoic acid synthesis n=24 linked glucose substituted (TECA2SI14)
   Isotetradecanoyllipoteichoic acid (n=24), linked, unsubstituted + 24 UDPglucose ⇌ 24 H+ + Isotetradecanoyllipoteichoic acid (n=24), linked, glucose substituted + 24 UDP  (cytosol)
   Genes: NN54_RS10480 or NN54_RS15170 or NN54_RS10475 or NN54_RS14165 or NN54_RS14170
   MetaNetX MNXR80539

54. Isopentadecanoyl-lipoteichoic acid synthesis n=24 linked glucose substituted (TECA2SI15)
   Isopentadecanoyllipoteichoic acid (n=24), linked, unsubstituted + 24 UDPglucose ⇌ 24 H+ + Isopentadecanoyllipoteichoic acid (n=24), linked, glucose substituted + 24 UDP  (cytosol)
   Genes: NN54_RS15170 or NN54_RS10480 or NN54_RS14165 or NN54_RS14170 or NN54_RS10475
   MetaNetX MNXR80540

55. Isohexadecanoyl-lipoteichoic acid synthesis n=24 linked glucose substituted (TECA2SI16)
   Isohexadecanoyllipoteichoic acid (n=24), linked, unsubstituted + 24 UDPglucose ⇌ 24 H+ + Isohexadecanoyllipoteichoic acid (n=24), linked, glucose substituted + 24 UDP  (cytosol)
   Genes: NN54_RS14165 or NN54_RS14170 or NN54_RS10475 or NN54_RS15170 or NN54_RS10480
   MetaNetX MNXR80542

56. Myristoyl-lipoteichoic acid synthesis n=24 unlinked D-alanine substituted (TECA3S140)
   24 D-alanine + 24 ATP + Myristoyllipoteichoic acid (n=24), linked, unsubstituted → 24 AMP + 24 H2O + Myristoyllipoteichoic acid (n=24), linked, D-alanine substituted + 24 Diphosphate  (cytosol)
   Genes: NN54_RS13760
   MetaNetX MNXR94336

57. Palmitoyl-lipoteichoic acid synthesis n=24 unlinked D-alanine substituted (TECA3S160)
   24 D-alanine + 24 ATP + Palmitoyllipoteichoic acid (n=24), linked, unsubstituted → 24 AMP + 24 H2O + Palmitoyllipoteichoic acid (n=24), linked, D-alanine substituted + 24 Diphosphate  (cytosol)
   Genes: NN54_RS13760
   MetaNetX MNXR28773

58. Anteisopentadecanoyl-lipoteichoic acid synthesis n=24 unlinked D-alanine substituted (TECA3SAI15)
   Anteisopentadecanoyllipoteichoic acid (n=24), linked, unsubstituted + 24 D-alanine + 24 ATP → Anteisopentadecanoyllipoteichoic acid (n=24), linked, D-alanine substituted + 24 AMP + 24 H2O + 24 Diphosphate  (cytosol)
   Genes: NN54_RS13760
   MetaNetX MNXR80543

59. Isotetradecanoyl-lipoteichoic acid synthesis n=24 unlinked D-alanine substituted (TECA3SI14)
   24 D-alanine + 24 ATP + Isotetradecanoyllipoteichoic acid (n=24), linked, unsubstituted → 24 AMP + 24 H2O + Isotetradecanoyllipoteichoic acid (n=24), linked, D-alanine substituted + 24 Diphosphate  (cytosol)
   Genes: NN54_RS13760
   MetaNetX MNXR28778

60. Isopentadecanoyl-lipoteichoic acid synthesis n=24 unlinked D-alanine substituted (TECA3SI15)
   24 D-alanine + 24 ATP + Isopentadecanoyllipoteichoic acid (n=24), linked, unsubstituted → 24 AMP + 24 H2O + Isopentadecanoyllipoteichoic acid (n=24), linked, D-alanine substituted + 24 Diphosphate  (cytosol)
   Genes: NN54_RS13760
   MetaNetX MNXR28779

61. Isohexadecanoyl-lipoteichoic acid synthesis n=24 unlinked D-alanine substituted (TECA3SI16)
   24 D-alanine + 24 ATP + Isohexadecanoyllipoteichoic acid (n=24), linked, unsubstituted → 24 AMP + 24 H2O + Isohexadecanoyllipoteichoic acid (n=24), linked, D-alanine substituted + 24 Diphosphate  (cytosol)
   Genes: NN54_RS13760
   MetaNetX MNXR28781

62. myristoyl-lipoteichoic acid synthesis (n=24), linked, N-acetylglucosamine substituted (TECA5S140), EC 2.7.8.-
   Myristoyllipoteichoic acid (n=24), linked, unsubstituted + 24 UDP-N-acetyl-alpha-D-glucosamine(2-) ⇌ 24 H+ + Myristoyllipoteichoic acid (n=24), linked, N-acetyl-D-glucosamine + 24 UDP  (cytosol)
   Genes: NN54_RS07540
   MetaNetX MNXR67455

63. palmitoyl-lipoteichoic acid synthesis (n=24), linked, N-acetylglucosamine substituted (TECA5S160), EC 2.7.8.-
   Palmitoyllipoteichoic acid (n=24), linked, unsubstituted + 24 UDP-N-acetyl-alpha-D-glucosamine(2-) ⇌ 24 H+ + Palmitoyllipoteichoic acid (n=24), linked, N-acetyl-D-glucosamine + 24 UDP  (cytosol)
   Genes: NN54_RS07540
   MetaNetX MNXR67454

64. anteisopentadecanoyl-lipoteichoic acid synthesis (n=24), linked, N-acetylglucosamine substituted (TECA5SAI15), EC 2.7.8.-
   Anteisopentadecanoyllipoteichoic acid (n=24), linked, unsubstituted + 24 UDP-N-acetyl-alpha-D-glucosamine(2-) ⇌ Anteisopentadecanoyllipoteichoic acid (n=24), linked, N-acetyl-D-glucosamine + 24 H+ + 24 UDP  (cytosol)
   Genes: NN54_RS07540
   MetaNetX MNXR67461

65. isotetradecanoyl-lipoteichoic acid synthesis (n=24), linked, N-acetylglucosamine substituted (TECA5SI14), EC 2.7.8.-
   Isotetradecanoyllipoteichoic acid (n=24), linked, unsubstituted + 24 UDP-N-acetyl-alpha-D-glucosamine(2-) ⇌ 24 H+ + Isotetradecanoyllipoteichoic acid (n=24), linked, N-acetyl-D-glucosamine + 24 UDP  (cytosol)
   Genes: NN54_RS07540
   MetaNetX MNXR67459

66. isopentadecanoyl-lipoteichoic acid synthesis (n=24), linked, N-acetylglucosamine substituted (TECA5SI15), EC 2.7.8.-
   Isopentadecanoyllipoteichoic acid (n=24), linked, unsubstituted + 24 UDP-N-acetyl-alpha-D-glucosamine(2-) ⇌ 24 H+ + Isopentadecanoyllipoteichoic acid (n=24), linked, N-acetyl-D-glucosamine + 24 UDP  (cytosol)
   Genes: NN54_RS07540
   MetaNetX MNXR67460

67. isohexadecanoyl-lipoteichoic acid synthesis (n=24), linked, N-acetylglucosamine substituted (TECA5SI16), EC 2.7.8.-
   Isohexadecanoyllipoteichoic acid (n=24), linked, unsubstituted + 24 UDP-N-acetyl-alpha-D-glucosamine(2-) ⇌ 24 H+ + Isohexadecanoyllipoteichoic acid (n=24), linked, N-acetyl-D-glucosamine + 24 UDP  (cytosol)
   Genes: NN54_RS07540
   MetaNetX MNXR67462

68. UDP-N-acetylenolpyruvoylglucosamine reductase (UAPGR), EC 1.1.1.158
   H+ + NADPH + UDP-N-acetyl-3-O-(1-carboxyvinyl)-D-glucosamine → NADP+ + UDP-N-acetylmuramate  (cytosol)
   Genes: NN54_RS07585
   MetaNetX MNXR55988

69. UDP-N-acetylmuramoyl-L-alanine synthetase (UAMAS), EC 6.3.2.8
   L-alanine + ATP + UDP-N-acetylmuramate → ADP + H+ + phosphate + UDP-N-acetylmuramoyl-L-alanine  (cytosol)
   Genes: NN54_RS10840
   MetaNetX MNXR55986

70. UDP-N-acetylmuramoyl-L-alanyl-D-glutamate synthetase (UAMAGS), EC 6.3.2.9
   ATP + D-Glutamate + UDP-N-acetylmuramoyl-L-alanine → ADP + H+ + phosphate + UDP-N-acetylmuramoyl-L-alanyl-D-glutamate  (cytosol)
   Genes: NN54_RS02900
   MetaNetX MNXR5205

71. UDP-N-acetylmuramoyl-L-alanyl-D-glutamyl-meso-2,6-diaminopimelate synthetase (UAAGDS), EC 6.3.2.13
   meso-2,6-Diaminoheptanedioate + ATP + UDP-N-acetylmuramoyl-L-alanyl-D-glutamate → ADP + H+ + phosphate + UDP-N-acetylmuramoyl-L-alanyl-D-gamma-glutamyl-meso-2,6-diaminopimelate  (cytosol)
   MetaNetX MNXR5186

72. UDP-N-acetylmuramoyl-L-alanyl-D-glutamyl-meso-2,6-diaminopimeloyl-D-alanyl-D-alanine synthetase (UGMDDS), EC 6.3.2.15
   D-Alanyl-D-alanine + ATP + UDP-N-acetylmuramoyl-L-alanyl-D-gamma-glutamyl-meso-2,6-diaminopimelate → ADP + H+ + phosphate + UDP-N-acetylmuramoyl-L-alanyl-D-glutamyl-meso-2,6-diaminopimeloyl-D-alanyl-D-alanine  (cytosol)
   Genes: NN54_RS14155
   MetaNetX MNXR5251

73. Undecaprenyl diphosphate synthase (UDCPDPS), EC 2.5.1.31
   Farnesyl diphosphate + 8 Isopentenyl diphosphate → 8 Diphosphate + Undecaprenyl diphosphate  (cytosol)
   Genes: NN54_RS02495
   MetaNetX MNXR55990

74. URFGTT, EC 2.1.1.-
   2-Octaprenyl-6-methoxy-1,4-benzoquinone + S-Adenosyl-L-methionine → 2-Octaprenyl-3-methyl-6-methoxy-1,4-benzoquinone + S-Adenosyl-L-homocysteine + H+  (cytosol)
   Genes: 1161392.3.121_13.peg or 1161392.3.637_13.peg
   MetaNetX MNXR56039

Genes: NN54_RS07540, NN54_RS13760, NN54_RS13765, NN54_RS13770, NN54_RS13775, NN54_RS08120, 1161392.3.2566_5_4.peg, NN54_RS02255, NN54_RS01985, NN54_RS02670, NN54_RS05045, NN54_RS02905, NN54_RS10770, NN54_RS03335, 1161392.3.1875_3.peg, 1161392.3.2150_3.peg, NN54_RS10480, NN54_RS15170, NN54_RS10475, NN54_RS14165, NN54_RS14170, NN54_RS08125, NN54_RS05330, NN54_RS08130, NN54_RS05335, NN54_RS01355, NN54_RS03160, NN54_RS02900, NN54_RS10840, NN54_RS07585, NN54_RS07890, NN54_RS02495, NN54_RS14155, 1161392.3.121_13.peg, 1161392.3.637_13.peg